De Novo Triacylglycerol Biosynthesis TG(a-25:0/10:0/17:0) (SMP0038741, PW039645)

Organism: Homo sapiens
Category: Metabolic

Reactions
1. NADH + Dihydroxyacetone phosphate + Hydrogen Ion => NAD + Glycerol 3-phosphate; enzyme: Glycerol-3-phosphate dehydrogenase [NAD(+)], cytoplasmic (GPD1)
2. Anteisopentacosanoyl-CoA + Glycerol 3-phosphate => Coenzyme A + LPA(a-25:0/0:0); enzyme: Glycerol-3-phosphate acyltransferase 1, mitochondrial (GPAM)
3. LPA(a-25:0/0:0) + Decanoyl-CoA => Coenzyme A + PA(a-25:0/10:0); enzyme: 1-acyl-sn-glycerol-3-phosphate acyltransferase alpha (AGPAT1)
4. Water + PA(a-25:0/10:0) => DG(a-25:0/10:0/0:0) + Phosphate; enzyme: Phosphatidate phosphatase LPIN1 (LPIN1)
5. Heptadecanoyl-CoA + DG(a-25:0/10:0/0:0) => Coenzyme A + TG(a-25:0/10:0/17:0); enzyme: Diacylglycerol O-acyltransferase 1 (DGAT1)

Linked pathways
Glycolysis via Dihydroxyacetone phosphate

Proteins
Glycerol-3-phosphate acyltransferase 1, mitochondrial (GPAM, Q9HCL2); Glycerol-3-phosphate dehydrogenase [NAD(+)], cytoplasmic (GPD1, P21695); 1-acyl-sn-glycerol-3-phosphate acyltransferase alpha (AGPAT1, Q99943); Diacylglycerol O-acyltransferase 1 (DGAT1, O75907); Phosphatidate phosphatase LPIN1 (LPIN1, Q14693)

Metabolites
Anteisopentacosanoyl-CoA; Coenzyme A; DG(a-25:0/10:0/0:0); Decanoyl-CoA; Dihydroxyacetone phosphate; Glycerol 3-phosphate; Heptadecanoyl-CoA; Hydrogen Ion; LPA(a-25:0/0:0); NAD; NADH; PA(a-25:0/10:0); Phosphate; TG(a-25:0/10:0/17:0); Water

Description
A triglyceride (TG, triacylglycerol, TAG, or triacylglyceride) is an ester derived from glycerol and three fatty acids. Triglycerides are the main constituents of body fat in humans and other animals, as well as vegetable fat. They are also present in the blood to enable the bidirectional transference of adipose fat and blood glucose from the liver, and are a major component of human skin oils. (Wikipedia) De novo biosynthesis of triglycerides is also known as the phosphatidic acid pathway, and it is mainly associated with the liver and adipose tissue. All membrane-localized enzymes are coloured dark green in the image. First, dihydroxyacetone phosphate (or glycerone phosphate) from glycolysis is used by the cytosolic enzyme glycerol-3-phosphate dehydrogenase [NAD(+)] to synthesize sn-glycerol 3-phosphate. Second, the mitochondrial outer membrane enzyme glycerol-3-phosphate acyltransferase esterifies an acyl-group to the sn-1 position of sn-glycerol 3-phosphate to form 1-acyl-sn-glycerol 3-phosphate (lysophosphatidic acid or LPA). The next three steps are localized to the endoplasmic reticulum membrane. The enzyme 1-acyl-sn-glycerol-3-phosphate acyltransferase converts LPA into phosphatidic acid (1,2-diacyl-sn-glycerol 3-phosphate) by esterifying an acyl-group to the sn-2 position of the glycerol backbone. Next, magnesium-dependent phosphatidate phosphatase catalyzes the conversion of phosphatidic acid into diacylglycerol. Last, the enzyme diacylglycerol O-acyltransferase synthesizes triacylglycerol from diacylglycerol and a fatty acyl-CoA.

References
PMID 18238778, PMID 21873652, PMID 16214399, PMID 8944226, PMID 24549054, PMID 7772607, PMID 14702039, PMID 17974005